Nitrogen metabolism in an organism or community that the file does not name
Subsystem of P2_F9 (Mvgnu/glyclact), a genome-scale metabolic model of an organism or community that the file does not name. It holds 11 reactions and 6 genes.
The model file names no subsystems; reactions are grouped by the subsystem or pathway that their identifiers have in BiGG, VMH, KEGG or MetaCyc, so a group may be only a fragment of its pathway.

reaction | equation | compartment | EC | gene rule | PMID
ALLTN: Allantoinase | Allantoin + H2O -> Allantoate + H+ | cytosol | 3.5.2.5 | - | -
ALLTAMH2: Allantoate amidinohydrolase | Allantoate + H2O + 2 H+ -> CO2 + Ammonium + S-ureidoglycine | cytosol | - | MMFFGEPD_03382 | -
UGCIAMH: Ureidoglycine aminohydrolase | H2O + S-ureidoglycine -> Ammonium + (-)-Ureidoglycolate | cytosol | - | - | -
CBMKr: Carbamate kinase | ATP + CO2 + Ammonium <-> ADP + Carbamoyl phosphate + 2 H+ | cytosol | 2.7.2.2 | MMFFGEPD_04189 | -
NHFRBO: NADH:flavorubredoxin oxidoreductase | H+ + NADH + 2 Nitric oxide -> H2O + Nitrous oxide + NAD+ | cytosol | 1.7.1.14 | - | -
N2OR: Nitrous oxide reductase (nadh) | H+ + Nitrous oxide + NADH -> H2O + Nitrogen + NAD+ | cytosol | 1.7.99.6 | MMFFGEPD_01776 | -
NODOx: Nitric oxide dioxygenase | NADH + 2 Nitric oxide + 2 O2 -> H+ + NAD+ + 2 Nitrate | cytosol | 1.14.12.17 | MMFFGEPD_01292 | -
NODOy: Nitric oxide dioxygenase | NADPH + 2 Nitric oxide + 2 O2 -> H+ + NADP+ + 2 Nitrate | cytosol | 1.14.12.17 | MMFFGEPD_01292 | -
OXAMTC: Oxamate transcarbamoylase | Oxalureate + Phosphate -> Carbamoyl phosphate + Oxamate | cytosol | 2.1.3.5 | - | -
UREASE: Urea carboxylase | ATP + Bicarbonate + Urea <-> ADP + Allophanate + H+ + Phosphate | cytosol | 6.3.4.6 | MMFFGEPD_01430 | -
ALPHNH: Allophanate hydrolase | Allophanate + H2O + 3 H+ -> 2 CO2 + 2 Ammonium | cytosol | 3.5.1.54 | MMFFGEPD_01430 and MMFFGEPD_01431 | -

Genes: MMFFGEPD_03382, MMFFGEPD_01430, MMFFGEPD_01431, MMFFGEPD_04189, MMFFGEPD_01776, MMFFGEPD_01292